# Cardiolipin Biosynthesis CL(i-15:0/i-15:0/18:0/i-22:0) (PW450907)

Organism: Homo sapiens
Category: Metabolic

## Reactions among these elements
1. Dihydroxyacetone phosphate + NADH => Glycerol 3-phosphate + NAD; catalysed by Glycerol-3-phosphate dehydrogenase [NAD(+)], cytoplasmic (GPD1)
2. Isopentadecanoyl-CoA + Glycerol 3-phosphate => Coenzyme A + LysoPA(i-15:0/0:0); catalysed by Glycerol-3-phosphate acyltransferase

## Proteins
Glycerol-3-phosphate dehydrogenase [NAD(+)], cytoplasmic (GPD1, P21695); 1-Acyl-sn-glycerol-3-phosphate acyltransferase epsilon (AGPAT5, Q9NUQ2); Phosphatidate cytidylyltransferase 2 (CDS2, O95674); CDP-diacylglycerol--glycerol-3-phosphate 3-phosphatidyltransferase, mitochondrial (PGS1, Q32NB8); Phosphatidylglycerophosphatase and protein-tyrosine phosphatase 1 (PTPMT1, Q8WUK0); Cardiolipin synthase (CRLS1, Q9UJA2); Glycerol-3-phosphate acyltransferase

## Genes in the diagram
GPAM

## Metabolites
CDP-DG(i-15:0/i-15:0); Coenzyme A; Cytidine monophosphate; Cytidine triphosphate; Dihydroxyacetone phosphate; Glycerol 3-phosphate; Hydrogen Ion; Isopentadecanoyl-CoA; LysoPA(i-15:0/0:0); NAD; NADH; PA(i-15:0/i-15:0); PG(16:0/16:0); Phosphate; Pyrophosphate; Water

## Description
Cardiolipin (CL) is an important component of the inner mitochondrial membrane where it constitutes about 20% of the total lipid composition. It is essential for the optimal function of numerous enzymes that are involved in mitochondrial energy metabolism (Wikipedia). Cardiolipin biosynthesis occurs mainly in the mitochondria, but there also exists an alternative synthesis route for CDP-diacylglycerol that takes place in the endoplasmic reticulum. This second route may supplement this pathway. All membrane-localized enzymes are coloured dark green in the image. First, dihydroxyacetone phosphate (or glycerone phosphate) from glycolysis is used by the cytosolic enzyme glycerol-3-phosphate dehydrogenase [NAD(+)] to synthesize sn-glycerol 3-phosphate. Second, the mitochondrial outer membrane enzyme glycerol-3-phosphate acyltransferase esterifies an acyl-group to the sn-1 position of sn-glycerol 3-phosphate to form 1-acyl-sn-glycerol 3-phosphate (lysophosphatidic acid or LPA). Third, the enzyme 1-acyl-sn-glycerol-3-phosphate acyltransferase converts LPA into phosphatidic acid (PA or 1,2-diacyl-sn-glycerol 3-phosphate) by esterifying an acyl-group to the sn-2 position of the glycerol backbone. PA is then transferred to the inner mitochondrial membrane to continue cardiolipin synthesis. Fourth, magnesium-dependent phosphatidate cytidylyltransferase catalyzes the conversion of PA into CDP-diacylglycerol. Fifth, CDP-diacylglycerol--glycerol-3-phosphate 3-phosphatidyltransferase synthesizes phosphatidylglycerophosphate (PGP). Sixth, phosphatidylglycerophosphatase and protein-tyrosine phosphatase dephosphorylates PGP to form phosphatidylglycerol (PG). Last, cardiolipin synthase catalyzes the synthesis of cardiolipin by transferring a phosphatidyl group from a second CDP-diacylglycerol to PG. It requires a divalent metal cation cofactor.

## References
PMID 16678169, PMID 21173190, PMID 22409430, PMID 16460752